Purine catabolism in Escherichia coli Jurua 20 10
Subsystem of AGORA2 Escherichia coli Jurua 20 10, a genome-scale metabolic model of Escherichia coli Jurua 20 10, version 2.01. It holds 17 reactions and 23 genes.

1. 5aizc decarboxylase, EC 4.1.1.21
   5-amino-1-(5-phospho-D-ribosyl)imidazole-4-carboxylate + H+ → 5-amino-1-(5-phospho-D-ribosyl)imidazole + CO2  (cytosol)
   Genes: (ECJURUA2010_RS02705 and ECJURUA2010_RS02710) or ECJURUA2010_RS02705 or ECJURUA2010_RS02710
   MetaNetX MNXR81638

2. 5-Hydroxyisourate amidohydrolase
   5-Hydroxyisourate + H2O ⇌ 5-Hydroxy-2-oxo-4-ureido-2,5-dihydro-1H-imidazole-5-carboxylate + H+  (cytosol)
   Genes: WP_000126556.1 or ECJURUA2010_RS05790

3. Adenosine Deaminase, EC 3.5.4.4
   Adenosine + H2O + H+ → Inosine + Ammonium  (cytosol)
   Genes: ECJURUA2010_RS08935 or WP_000567490.1
   Rhea 24411; KEGG R01560; MetaNetX MNXR95432

4. Purine-Nucleoside Phosphorylase (Inosine), EC 2.4.2.1, 2.4.2.15
   Inosine + phosphate ⇌ Hypoxanthine + alpha-D-Ribose 1-phosphate  (cytosol)
   Genes: ECJURUA2010_RS24770 or WP_000224877.1
   Rhea 27649; KEGG R01863; MetaNetX MNXR103347

5. Purine-Nucleoside Phosphorylase (Deoxyinosine), EC 2.4.2.1, 2.4.2.4
   Deoxyinosine + phosphate ⇌ 2-Deoxy-D-ribose 1-phosphate + Hypoxanthine  (cytosol)
   Genes: ECJURUA2010_RS24770 or WP_000224877.1
   Rhea 27753; KEGG R02748; MetaNetX MNXR103348

6. Purine-Nucleoside Phosphorylase (Deoxyadenosine), EC 2.4.2.1
   2-deoxyadenosine + phosphate ⇌ 2-Deoxy-D-ribose 1-phosphate + Adenine  (cytosol)
   Genes: ECJURUA2010_RS24770 or WP_000224877.1
   Rhea 27745; KEGG R02557; MetaNetX MNXR103344

7. Purine-Nucleoside Phosphorylase (Deoxyguanosine), EC 2.4.2.1, 2.4.2.4
   Deoxyguanosine + phosphate ⇌ 2-Deoxy-D-ribose 1-phosphate + Guanine  (cytosol)
   Genes: ECJURUA2010_RS24770 or WP_000224877.1
   Rhea 27741; KEGG R01969; MetaNetX MNXR103346

8. Guanine Deaminase, EC 3.5.4.3
   Guanine + H2O + H+ → Ammonium + Xanthine  (cytosol)
   Genes: (WP_001295158.1 or ECJURUA2010_RS15760) or (WP_000567490.1 or ECJURUA2010_RS08935)
   Rhea 14668; KEGG R01676; MetaNetX MNXR100464

9. Xanthine phosphoribosyltransferase, reversible, EC 2.4.2.22, 2.4.2.8
   Diphosphate + Xanthosine 5-phosphate ⇌ 5-Phospho-alpha-D-ribose 1-diphosphate + Xanthine  (cytosol)
   Genes: ECJURUA2010_RS25520 or ECJURUA2010_RS00870 or WP_001291990.1
   MetaNetX MNXR70076

10. Xanthine:NAD+ Oxidoreductase, EC 1.17.1.4
   H2O + NAD+ + Xanthine → H+ + NADH + Urate  (cytosol)
   Genes: ECJURUA2010_RS01220 or (ECJURUA2010_RS15685 and ECJURUA2010_RS15680 and ECJURUA2010_RS15675)
   MetaNetX MNXR5348

11. Purine-Nucleoside Phosphorylase (Guanosine), EC 2.4.2.1, 2.4.2.15
   Guanosine + phosphate ⇌ Guanine + alpha-D-Ribose 1-phosphate  (cytosol)
   Genes: ECJURUA2010_RS24770 or WP_000224877.1
   Rhea 13236; KEGG R02147; MetaNetX MNXR103345

12. Purine nucleoside:orthophosphate ribosyltransferase
   Nebularine + phosphate ⇌ Purine + alpha-D-Ribose 1-phosphate  (cytosol)
   Genes: WP_000224877.1

13. adenosine hydrolase, EC 3.2.2.8
   Adenosine + H2O → Adenine + D-ribose  (cytosol)
   Genes: ECJURUA2010_RS11930 or ECJURUA2010_RS25020
   MetaNetX MNXR68287

14. allantoinase, EC 3.5.2.5
   Allantoin + H2O → allantoate + H+  (cytosol)
   Genes: ECJURUA2010_RS02655
   MetaNetX MNXR81659

15. 5-Nucleotidase (IMP), EC 3.1.3.5, 3.1.3.99
   H2O + IMP → Inosine + phosphate  (cytosol)
   Genes: ECJURUA2010_RS02220
   Rhea 27721; KEGG R01126; MetaNetX MNXR102030

16. ureidoglycolate dehydrogenase, EC 1.1.1.154
   NAD+ + (-)-Ureidoglycolate → H+ + NADH + Oxalureate  (cytosol)
   Genes: (WP_000703894.1 or ECJURUA2010_RS02680) or (ECJURUA2010_RS02680 or WP_000703894.1)
   MetaNetX MNXR5296

17. (S)-urdglyc[c]:nad[c]P+ oxidoreductase, EC 1.1.1.154
   NADP+ + (-)-Ureidoglycolate ⇌ H+ + NADPH + Oxalureate  (cytosol)
   Genes: (WP_000703894.1 or ECJURUA2010_RS02680) or (WP_000703894.1 or ECJURUA2010_RS02680)
   MetaNetX MNXR6856

Genes: ECJURUA2010_RS02705, ECJURUA2010_RS02710, WP_000126556.1, ECJURUA2010_RS05790, ECJURUA2010_RS08935, WP_000567490.1, ECJURUA2010_RS11930, ECJURUA2010_RS25020, ECJURUA2010_RS02655, WP_001295158.1, ECJURUA2010_RS15760, ECJURUA2010_RS02220, WP_000224877.1, ECJURUA2010_RS24770, WP_000703894.1, ECJURUA2010_RS02680, ECJURUA2010_RS25520, ECJURUA2010_RS00870, WP_001291990.1, ECJURUA2010_RS01220, ECJURUA2010_RS15685, ECJURUA2010_RS15680, ECJURUA2010_RS15675